One subsystem of AGORA2 Cutibacterium acnes HL078PA1, a genome-scale metabolic model of Cutibacterium acnes HL078PA1, version 2.01: 11 reactions and 19 genes.

1. 2-Hydroxybutyrate:NAD+ Oxidoreductase, EC 1.1.1.27
   2-Hydroxybutyrate + NAD+ <=> 2-Oxobutanoate + H+ + NADH  (cytosol)
   Genes: HMPREF9569_RS02705 or HMPREF9569_RS07810 or HMPREF9569_RS05335 or WP_002515491.1

2. Acetoacetyl Coenzyme A:Acetate Coa-Transferase, EC 6.2.1.16
   Acetoacetate + ATP + CoA => Acetoacetyl-CoA + AMP + Diphosphate  (cytosol)
   Genes: unknown gene and (HMPREF9569_RS06940 or HMPREF9569_RS06675 or HMPREF9569_RS00860 or HMPREF9569_RS07405)

3. ATP:branched-chain-fatty-acid 1-phosphotransferase
   ATP + H+ + Isobutyrate, 2-Methylpropanoate <=> 2-Methylpropanoyl phosphate + ADP  (cytosol)
   Genes: WP_002514581.1

4. Methylmalonyl-CoA mutase, EC 5.4.99.2
   Succinyl-CoA <=> (R)-methylmalonyl-CoA(5-)  (cytosol)
   Genes: HMPREF9569_RS01395 or WP_002515157.1

5. methylmalonyl-CoA epimerase, EC 5.1.99.1
   (R)-methylmalonyl-CoA(5-) <=> (S)-methylmalonyl-CoA(5-)  (cytosol)
   Genes: WP_002513611.1

6. S 2 Methyl 3 oxopropanoyl CoA pyruvate carboxyltransferase
   (S)-methylmalonyl-CoA(5-) + Pyruvate <=> Oxaloacetate + Propanoyl-CoA  (cytosol)
   Genes: HMPREF9569_RS03230 or WP_002515648.1

7. Malonyl CoA pyruvate carboxytransferase
   Malonyl-CoA + Pyruvate <=> Acetyl-CoA + Oxaloacetate  (cytosol)
   Genes: HMPREF9569_RS03230 or WP_002515648.1

8. Phosphate acetyltransferase, EC 2.3.1.8
   phosphate + Propanoyl-CoA => CoA + Propanoyl phosphate  (cytosol)

9. Propionate kinase, EC 2.7.2.1
   ADP + Propanoyl phosphate <=> ATP + Propionate  (cytosol)

10. Acetate Coenzyme A Ligase (ADP-Forming), EC 6.2.1.13
   ATP + CoA + Propionate => ADP + phosphate + Propanoyl-CoA  (cytosol)
   Genes: unknown gene and (HMPREF9569_RS02815 or HMPREF9569_RS13315 or HMPREF9569_RS02810)

11. 3-Oxopropanoate:NADP+ oxidoreductase (decarboxylating, CoA-acetylating)
   CoA + 3-oxopropanoate + NADP+ <=> H+ + Malonyl-CoA + NADPH  (cytosol)
   Genes: WP_011183651.1 or HMPREF9569_RS09270

Subsystem: Propanoate metabolism